AGORA2 Collinsella aerofaciens ATCC 25986: Glycine, serine, alanine, and threonine metabolism
Organism: Collinsella aerofaciens ATCC 25986
12 reactions and 10 genes.

1. L-2-amino-3-oxobutanoate decarboxylation (spontaneous), EC 1.1.1.381
   L-2-amino-3-oxobutanoic acid + proton -> ammonioacetone + Carbon dioxide  (cytosol)
   MetaNetX MNXR68366

2. aminopropanol dehydrogenase, EC 1.1.1.75
   ammonioacetone + proton + Nicotinamide adenine dinucleotide - reduced -> 1-Aminopropan-2-ol + Nicotinamide adenine dinucleotide  (cytosol)

3. aspartate kinase, irreversible
   L-aspartate + ATP -> 4-Phospho-L-aspartate + ADP  (cytosol)
   Genes: 411903.6.826.peg

4. aspartate-semialdehyde dehydrogenase, EC 1.2.1.11
   L-Aspartate 4-semialdehyde + Nicotinamide adenine dinucleotide phosphate + hydrogenphosphate <-> 4-Phospho-L-aspartate + proton + Nicotinamide adenine dinucleotide phosphate - reduced  (cytosol)
   Genes: 411903.6.827_2.peg
   MetaNetX MNXR832

5. homoserine dehydrogenase (NADH), EC 1.1.1.3
   L-homoserine + Nicotinamide adenine dinucleotide <-> L-Aspartate 4-semialdehyde + proton + Nicotinamide adenine dinucleotide - reduced  (cytosol)
   Genes: 411903.6.453.peg
   MetaNetX MNXR3044

6. homoserine dehydrogenase (NADPH), EC 1.1.1.3
   L-homoserine + Nicotinamide adenine dinucleotide phosphate <-> L-Aspartate 4-semialdehyde + proton + Nicotinamide adenine dinucleotide phosphate - reduced  (cytosol)
   Genes: 411903.6.453.peg
   MetaNetX MNXR3045

7. homoserine kinase, EC 2.7.1.39
   ATP + L-homoserine -> ADP + proton + O-phosphonato-L-homoserine(2-)  (cytosol)
   Genes: 411903.6.824_6.peg
   Rhea 13988; KEGG R01771; MetaNetX MNXR100737

8. Threonine Synthase, EC 4.2.3.1
   Water + O-phosphonato-L-homoserine(2-) -> hydrogenphosphate + L-threonine  (cytosol)
   Genes: 411903.6.825.peg
   KEGG R01466; MetaNetX MNXR104846

9. Threonine aldolase
   L-threonine -> Acetaldehyde + Glycine  (cytosol)
   Genes: 411903.6.1062.peg

10. 3-Phospho-D-glycerateNAD+ 2-oxidoreductase, EC 1.1.1.95
   3-Phospho-D-glycerate + Nicotinamide adenine dinucleotide <-> 3-phosphonatooxypyruvate(3-) + proton + Nicotinamide adenine dinucleotide - reduced  (cytosol)
   Genes: 411903.6.1345.peg or 411903.6.836.peg
   MetaNetX MNXR4184

11. Phosphoserine Transaminase, EC 2.6.1.52
   3-phosphonatooxypyruvate(3-) + L-glutamate -> 2-Oxoglutarate + O-Phospho-L-serine  (cytosol)
   Genes: 411903.6.1346_2.peg
   Rhea 14332; KEGG R04173; MetaNetX MNXR103225

12. Phosphoserine Phosphatase (L-Serine), EC 3.1.3.3
   Water + O-Phospho-L-serine -> hydrogenphosphate + L-serine  (cytosol)
   Genes: 411903.6.737_4.peg
   Rhea 21211; KEGG R00582; MetaNetX MNXR103260

Genes: 411903.6.827_2.peg, 411903.6.826.peg, 411903.6.453.peg, 411903.6.824_6.peg, 411903.6.1345.peg, 411903.6.836.peg, 411903.6.1346_2.peg, 411903.6.737_4.peg, 411903.6.1062.peg, 411903.6.825.peg